salty-1119-2201-3+ (johnmay/metingear): Exchange
Organism: Salmonella enterica subsp. enterica serovar Typhimurium str. LT2
347 reactions.

1. E coli biomass objective function iAF1260   core  with 5981 GAM estimate
   59.984 ATP [cytosol] + 54.462 H2O [cytosol] + 0.6126 Glycine [cytosol] + 0.5137 L-Alanine [cytosol] + 0.4505 L-Leucine [cytosol] + 0.4232 L-Valine [cytosol] + 0.3432 L-Lysine [cytosol] + 0.2958 L-Arginine [cytosol] + 0.2905 L-Isoleucine [cytosol] + 0.2632 L-Glutamate [cytosol] + 0.2632 L-Glutamine [cytosol] + 0.2537 L-Threonine [cytosol] + 0.2411 L-Aspartate [cytosol] + 0.2411 L-Asparagine [cytosol] + 0.2211 L-Proline [cytosol] + 0.2158 L-Serine [cytosol] + 0.2151 GTP [cytosol] + 0.1776 potassium [cytosol] + 0.1759 L-Phenylalanine [cytosol] + 0.1537 L-Methionine [cytosol] + 0.1441 UTP [cytosol] + 0.1379 L-Tyrosine [cytosol] + 0.1335 CTP [cytosol] + 0.09474 L-Histidine [cytosol] + 0.09158 L-Cysteine [cytosol] + 0.05684 L-Tryptophan [cytosol] + 0.04889 phosphatidylethanolamine-dihexadec-9enoyl-n-C161 [periplasm] + 0.04148 phosphatidylethanolamine-dihexadecanoyl-n-C160 [periplasm] + 0.02702 dCTP [cytosol] + 0.02702 dGTP [cytosol] + 0.02632 phosphatidylethanolamine-dihexadec-9enoyl-n-C161 [cytosol] + 0.02617 dATP [cytosol] + 0.02617 dTTP [cytosol] + 0.02233 phosphatidylethanolamine-dihexadecanoyl-n-C160 [cytosol] + 0.01945 KDO-2-lipid-IV-A [extracellular] + 0.01389 two-disacharide-linked-murein-units-pentapeptide-crosslinked-tetrapeptide-A2pm-D-ala--middle-of-chain [periplasm] + 0.011843 Ammonium [cytosol] + 0.007895 magnesium [cytosol] + 0.007106 Fe3 [cytosol] + 0.007106 Fe2 [cytosol] + 0.004737 Chloride [cytosol] + 0.004737 Calcium [cytosol] + 0.003948 Sulfate [cytosol] + 0.003158 Co2 [cytosol] + 0.003158 Molybdate-MoO4 [cytosol] + 0.003158 Mn2 [cytosol] + 0.003158 Cu2 [cytosol] + 0.003158 Zinc [cytosol] + 0.001831 Nicotinamide-adenine-dinucleotide [cytosol] + 0.000576 Coenzyme-A [cytosol] + 0.000447 Nicotinamide-adenine-dinucleotide-phosphate [cytosol] + 0.000223 2-Octaprenyl-6-hydroxyphenol [cytosol] + 0.000223 5-6-7-8-Tetrahydrofolate [cytosol] + 0.000223 Siroheme [cytosol] + 0.000223 Protoheme [cytosol] + 0.000223 Riboflavin [cytosol] + 0.000223 Flavin-adenine-dinucleotide-oxidized [cytosol] + 0.000223 S-Adenosyl-L-methionine [cytosol] + 0.000223 Pyridoxal-5-phosphate [cytosol] + 0.000223 Thiamine-diphosphate [cytosol] + 0.000223 5-10-Methylenetetrahydrofolate [cytosol] + 0.000223 10-Formyltetrahydrofolate [cytosol] + 5.5e-05 Undecaprenyl-diphosphate [cytosol] -> 0.7739 Diphosphate [cytosol] + 59.806 Phosphate [cytosol] + 59.81 H [cytosol] + 59.81 ADP [cytosol]

2. 4 aminobenzoate extracellular to cytosol
   4-Aminobenzoate [extracellular] <-> 4-Aminobenzoate [cytosol]

Boundary reactions, cytosol, leaves the system: 4-Hydroxy-benzyl-alcohol; 5-deoxyribose; 4-hydroxy-5-methyl-3-2H-furanone; Oxamate.

Boundary reactions, extracellular, closed by default: Chitobiose; Pyridoxine; Pyridoxal.

Boundary reactions, extracellular, leaves the system: R-Propane-1-2-diol; S-Propane-1-2-diol; 1-4-alpha-D-glucan; 1-5-Diaminopentane; 2-3-Cyclic-AMP; 2-3-Cyclic-CMP; 2-3-Cyclic-GMP; 2-3-Cyclic-UMP; 2-3-diaminopropionate; meso-2-6-Diaminoheptanedioate; 2-Dehydro-3-deoxy-D-gluconate; 3-4-Dihydroxyphenylacetaldehyde; 3-AMP; 3-cmp; 3-GMP; 3-hydroxycinnamic-acid; 3-3-hydroxy-phenyl-propionate; 3-UMP; 4-Aminobutanoate; 4-Hydroxyphenylacetaldehyde; 5-Dehydro-D-gluconate; L-alanine-D-glutamate-meso-2-6-diaminoheptanedioate-D-alanine; L-alanine-D-glutamate-meso-2-6-diaminoheptanedioate; Acetate; Acetoacetate; Acetaldehyde; N-Acetyl-D-galactosamine-1-phosphate; N-Acetyl-D-galactosamine; N-Acetyl-D-glucosamine-1-phosphate; N-Acetyl-D-glucosamine; N-Acetyl-D-mannosamine; N-Acetylmuramate; N-Acetylneuraminate; 4-Amino-4-deoxy-L-arabinose-modified-core-oligosaccharide-lipid-A; O-Acetyl-L-serine; Adenine; Adenosine; Adenosylcobalamin; silver; Agmatine; 2-Oxoglutarate; beta-Alanine; D-Alanine; L-Alanine; D-Alanyl-D-alanine; D-Allose; Allantoin; AMP; N-Acetyl-D-glucosamine-anhydrous-N-Acetylmuramic-acid; L-Arabinose; aerobactin-minus-Fe3; Aerobactin; L-Arginine; L-Ascorbate; L-Asparagine; arsenite; L-Aspartate; Butyrate-n-C40; butanesulfonate; Cobinamide; Cadmium; Cys-Gly; Choline; Citrate; Isocitrate; cis-Aconitate; CMP; core-oligosaccharide-lipid-A; coprogen; coprogen-unloaded-no-Fe-III-; L-Carnitine; Cytosine; Cu; Hydrogen-cyanide; Cyanate; D-Cysteine; L-Cysteine; L-Cystine; Cytidine; Deoxyadenosine; dAMP; Decanoate-n-C100; dCMP; Deoxycytidine; Dodecanoate-n-C120; dGMP; Deoxyguanosine; Dihydroxyacetone; dIMP; Deoxyinosine; Dimethyl-sulfide; Dimethyl-sulfoxide; Dopamine; dTMP; dUMP; Deoxyuridine; enterobacterial-common-antigen-x4-core-oligosaccharide-lipid-A; phosphoethanolamine-KDO-2-lipid-A; Enterochelin; Ethanolamine; ethanesulfonate; Ethanol; D-Fructose-6-phosphate; Formaldehyde; Fe-III-dicitrate; 2-3-dihydroxybenzoylserine-Fe-III; Fe-III-hydroxamate; Fe-III-hydoxamate-unloaded; Ferrichrome; Ferrichrome-minus-Fe-III; Fe-enterobactin; Generic ferrioxamine-Fe-III; Generic ferrioxamine; Formate; D-Fructose; fructoselysine; D-Fructuronate; L-Fucose; Fumarate; D-Glucose-1-phosphate; sn-Glycero-3-phosphocholine; sn-Glycero-3-phosphoethanolamine; Glycerophosphoglycerol; sn-Glycero-3-phospho-1-inositol; Glycerophosphoserine; D-Glucose-6-phosphate; alpha-D-Galactose-1-phosphate; beta-D-Galactose; D-Galactose; D-Galactarate; D-Galactonate; L-Galactonate; Galactitol; D-Galacturonate; D-Glucosamine-6-phosphate; D-Glucosamine; gamma-butyrobetaine; GDP; D-Gluconate; D-Glucarate; D-Glucuronate-1-phosphate; D-Glucuronate; L-Glutamine; L-Glutamate; Glycine; D-Glyceraldehyde; Glycine-betaine; Glycerol-2-phosphate; Glycerol-3-phosphate; R-Glycerate.

Boundary reactions, extracellular, leaves the system: Glycerol; Glycolate; GMP; Guanosine; Oxidized-glutathione; Reduced-glutathione; GTP; Guanine; H2; Hydrogen-peroxide; Hydrogen-sulfide; hepta-acylated-core-oligosaccharide-lipid-A-E-coli; hepta-acylated-KDO-2-lipid-A; Hexadecanoate-n-C160; Hexadecenoate-n-C161; Hg2; L-Histidine; L-Homoserine; Hexanoate-n-C60; Hypoxanthine; L-Idonate; L-Isoleucine; IMP; Indole; myo-Inositol; Inosine; Isethionic-acid; KDO-2-lipid-IV-A; D-Lactate; L-Lactate; Lactose; L-Leucine; cold-adapted-KDO-2-lipid-A; KDO-2-lipid-A; L-Lysine; L-Lyxose; D-Malate; L-Malate; Maltose; Maltohexaose; Maltopentaose; Maltotriose; Maltotetraose; D-Mannose-6-phosphate; D-Mannose; 2-alpha-D-Mannosyl-D-glycerate; Melibiose; D-Methionine; L-Methionine; L-methionine-R-sulfoxide; L-Methionine-Sulfoxide; myo-Inositol-hexakisphosphate; S-Methyl-L-methionine; D-Mannitol; methanesulfonate; Nitrous-oxide; Nicotinate; nickel; NMN; Nitrite; Nitrate; Nitric-oxide; Superoxide-anion; octadecanoate-n-C180; octadecenoate-n-C181; octanoate-n-C80; Ornithine; Orotate; Oxaloacetate; Phenylacetaldehyde; Phenethylamine; L-Phenylalanine; Protoheme; R-Pantothenate; Propionate-n-C30; Propanal; Phenylpropanoate; Phosphonate; L-Proline; L-Prolinylglycine; psicoselysine; O-Phospho-L-serine; Putrescine; Pyruvate; alpha-D-Ribose-5-phosphate; D-Ribose; L-Rhamnose; D-Sorbitol; D-Serine; L-Serine; Shikimate; sulfur-dioxide; Sulfite; Spermidine; Succinate; Sucrose; sulfoacetate; L-tartrate; Taurine; Thiocyanate; Thiamin; L-Threonine; L-Threonine-O-3-phosphate; Thymine; Thymidine; trimethylamine; Trimethylamine-N-oxide; Trehalose; L-Tryptophan; Thiosulfate; tetradecanoate-n-C140; tetradecenoate-n-C141; Tyramine; L-Tyrosine; Phosphotyrosine; UDP-N-acetyl-D-glucosamine; UDP-N-acetyl-D-galactosamine; UDPglucose; UDPgalactose; UDP-D-glucuronate; UMP; Uracil; Urea; Uridine; L-Valine; Xanthine; Xanthosine-5-phosphate; Xanthosine; D-Xylose; L-Xylulose; 2-Aminoethylphosphonate; 4-Hydroxyphenylacetate; residual-atoms-of-reaction-DMBZIDSYN; O-antigen-x20-core-oligosaccharide-lipid-A; Salmochelin-S4; Salmochelin-S4-Fe-III; Salmochelin-SX; D-Tagatose; Aminoimidazole-riboside; Phosphoenolpyruvate; D-Glycerate-2-phosphate; 3-Phospho-D-glycerate; Tetrathionate; Formamide; D-tartrate; 4-Aminobenzoate; Ferrioxamine-B; Ferrioxamine-B-fe; Ferrioxamine-E; Ferrioxamine-E-fe.

Boundary reactions, extracellular, leaves the system: Ferrioxamine-G; Ferrioxamine-G-fe; 2-Deoxy-D-ribose; N-Ribosylnicotinamide; Undecaprenyl diphosphate galactose-rhamnose-mannose-abequose-acetyl; tricarballylate; Trithionate; Membrane LPS mixture; Undecaprenyl diphosphate galactose-rhamnose-mannose-abequose; 4-Hydroxy-L-threonine; 2-3-dihydroxybenzoylserine trimer; 2-3-dihydroxybenzoylserine trimer-Fe-III; Salmochelin-S2; Salmochelin-S2-Fe-III; L-gulonate; 1-deoxy-D-xylulose.

Boundary reactions, extracellular, both ways: Calcium; Cob-I-alamin; Chloride; CO2; Co2; Cu2; Fe2; Fe3; D-Glucose; H2O; H; potassium; magnesium; Mn2; Molybdate-MoO4; Sodium; Ammonium; O2; Phosphate; Sulfate; tungstate; Zinc.